EMBL GEMs Schlesneria paludicola DSM 18645: Purine metabolism
Organism: Schlesneria paludicola DSM 18645
3 reactions and 1 gene.
The model file names no subsystems; reactions are grouped by the subsystem or pathway that their identifiers have in BiGG, VMH, KEGG or MetaCyc, so a group may be only a fragment of its pathway.

1. Allantoin transport in via proton symport
   Allantoin [extracellular space] + H+ [extracellular space] ⇌ Allantoin [cytosol] + H+ [cytosol]

2. Deoxyguanosine kinase, EC 2.7.1.113, 2.7.1.145, 2.7.1.74
   ATP + Deoxyguanosine → ADP + DGMP + H+  (cytosol)

3. Nucleoside diphosphate kinase  ATPIDP, EC 2.7.4.6
   ATP + IDP → ADP + ITP  (cytosol)
   Genes: WP_029246805.1